Alternate Carbon Metabolism in an organism or community that the file does not name
Subsystem of JX_bin_15_pep (JianfengLiu1/Biohydrogen_GEMs_iMeta), a genome-scale metabolic model of an organism or community that the file does not name. It holds 30 reactions and 21 genes.
The model file names no subsystems; reactions are grouped by the subsystem or pathway that their identifiers have in BiGG, VMH, KEGG or MetaCyc, so a group may be only a fragment of its pathway.

reaction | equation | compartment | EC | gene rule | PMID
Acetyl-CoA:acetoacetyl-CoA transferase | Acetoacetate + Acetyl-CoA -> Acetoacetyl-CoA + Acetate | cytosol | 2.8.3.8, 2.8.3.9 | JX_bin_15_GM000863 and JX_bin_15_GM000864 | -
Aldehyde dehydrogenase (phenylacetaldehyde, NAD) | H2O + NAD+ + Phenylacetaldehyde <-> 2 H+ + NADH + Phenylacetic acid | cytosol | 1.2.1.39, 1.2.1.5 | JX_bin_15_GM000517 or JX_bin_15_GM000793 | -
Aldehyde dehydrogenase (propanal, NADP) | H2O + NADP+ + Propanal -> 2 H+ + NADPH + Propionate (n-C3:0) | cytosol | - | JX_bin_15_GM000793 | -
Propionate kinase | ADP + Propanoyl phosphate <-> ATP + Propionate (n-C3:0) | cytosol | 2.7.2.15 | JX_bin_15_GM001353 | -
Aldehyde dehydrogenase (butanal, NAD) | Butanal + H2O + NAD+ -> Butyrate (n-C4:0) + 2 H+ + NADH | cytosol | - | JX_bin_15_GM000517 | -
Acetyl-CoA:butyrate-CoA transferase | Acetyl-CoA + Butyrate (n-C4:0) -> Acetate + Butanoyl-CoA | cytosol | 2.8.3.8 | JX_bin_15_GM000864 or (JX_bin_15_GM000863 and JX_bin_15_GM000864) | -
N-acetylmannosamine 6-phosphate epimerase | N-Acetyl-D-mannosamine 6-phosphate <-> N-Acetyl-D-glucosamine 6-phosphate | cytosol | 5.1.3.9 | - | -
Arginine deiminase | L-Arginine + H2O -> L-Citrulline + Ammonium | cytosol | 3.5.3.6 | JX_bin_15_GM000848 | -
3,5-cyclic-nucleotide phosphodiesterase | Cyclic diguanosine monophosphate + H2O -> 5-Phosphoguanylyl(3->5)guanosine + H+ | cytosol | - | JX_bin_15_GM000892 or JX_bin_15_GM000978 | -
2,3-diaminopropionate amonnia lyase | 2,3-diaminopropionate + H2O + H+ -> 2 Ammonium + Pyruvate | cytosol | 4.3.1.15 | - | -
D-fructose 1-phosphate phosphatase | D-Fructose 1-phosphate + H2O -> D-Fructose + Phosphate | cytosol | - | JX_bin_15_GM000283 | -
Fructose-1-phosphate kinase | ATP + D-Fructose 1-phosphate -> ADP + D-Fructose 1,6-bisphosphate + H+ | cytosol | 2.7.1.56 | JX_bin_15_GM000821 | -
Glycolate oxidase | Glycolate + Menaquinone 8 -> Glyoxylate + Menaquinol 8 | cytosol | - | JX_bin_15_GM000057 | -
Glycerol kinase | ATP + Glycerol -> ADP + Glycerol 3-phosphate + H+ | cytosol | 2.7.1.30 | JX_bin_15_GM000809 | -
Glycerol-3-phosphate dehydrogenase (NADP) | Glycerol 3-phosphate + NADP+ <-> Dihydroxyacetone phosphate + H+ + NADPH | cytosol | 1.1.1.94 | JX_bin_15_GM000681 | -
Lactaldehyde dehydrogenase | H2O + L-Lactaldehyde + NAD+ -> 2 H+ + L-Lactate + NADH | cytosol | 1.2.1.22 | JX_bin_15_GM000517 or JX_bin_15_GM000574 or JX_bin_15_GM000793 | -
Mannitol-1-phosphate 5-dehydrogenase | D-Mannitol 1-phosphate + NAD+ <-> D-Fructose 6-phosphate + H+ + NADH | cytosol | 1.1.1.17 | - | -
D-fructose 6-phosphate phosphatase | D-Fructose 6-phosphate + H2O -> D-Fructose + Phosphate | cytosol | - | JX_bin_15_GM000283 | -
Methylmalonyl-CoA mutase | Succinyl-CoA -> (S)-Methylmalonyl-CoA | cytosol | - | - | -
Methylmalonyl-CoA decarboxylase | H+ + (S)-Methylmalonyl-CoA -> CO2 + Propanoyl-CoA | cytosol | 4.1.1.41, 4.1.1.9 | - | -
Phosphate acetyltransferase | Phosphate + Propanoyl-CoA -> CoA + Propanoyl phosphate | cytosol | 2.3.1.222, 2.3.1.8 | JX_bin_15_GM000858 | -
2-Oxobutanoate formate lyase | 2-Oxobutanoate + CoA -> Formate + Propanoyl-CoA | cytosol | 2.3.1.54 | JX_bin_15_GM001176 or JX_bin_15_GM001177 | -
3-oxoacid CoA-transferase (Succinyl-CoA: 3-methylbutanoate) | 3-Methylbutanoic acid + Succinyl-CoA <-> Isovaleryl-CoA + Succinate | cytosol | - | JX_bin_15_GM000223 | -
Phosphoglucomutase | D-Glucose 1-phosphate <-> D-Glucose 6-phosphate | cytosol | 5.4.2.2, 5.4.2.5, 5.4.2.8 | JX_bin_15_GM001117 | -
Phosphopentomutase | Alpha-D-Ribose 1-phosphate <-> Alpha-D-Ribose 5-phosphate | cytosol | 5.4.2.2, 5.4.2.7 | JX_bin_15_GM000409 | -
Phosphopentomutase 2 (deoxyribose) | 2-Deoxy-D-ribose 1-phosphate <-> 2-Deoxy-D-ribose 5-phosphate | cytosol | 5.4.2.7 | JX_bin_15_GM000409 | -
Deoxyribose-phosphate aldolase | 2-Deoxy-D-ribose 5-phosphate -> Acetaldehyde + Glyceraldehyde 3-phosphate | cytosol | 4.1.2.4 | JX_bin_15_GM000656 | -
Aldehyde dehydrogenase (acetaldehyde, NAD) | Acetaldehyde + H2O + NAD+ -> Acetate + 2 H+ + NADH | cytosol | 1.2.1.3, 1.2.1.5 | JX_bin_15_GM000517 | -
Aldehyde dehydrogenase (acetaldehyde, NADP) | Acetaldehyde + H2O + NADP+ -> Acetate + 2 H+ + NADPH | cytosol | 1.2.1.-, 1.2.1.4, 1.2.1.5 | JX_bin_15_GM000517 or JX_bin_15_GM000793 | -
L(+)-tartrate dehydratase | L-tartrate -> H2O + Oxaloacetate | cytosol | 4.2.1.32 | - | -

Genes: JX_bin_15_GM000863, JX_bin_15_GM000864, JX_bin_15_GM000517, JX_bin_15_GM000793, JX_bin_15_GM000848, JX_bin_15_GM000892, JX_bin_15_GM000978, JX_bin_15_GM000656, JX_bin_15_GM000283, JX_bin_15_GM000821, JX_bin_15_GM000681, JX_bin_15_GM000057, JX_bin_15_GM000809, JX_bin_15_GM000574, JX_bin_15_GM001176, JX_bin_15_GM001177, JX_bin_15_GM000223, JX_bin_15_GM001117, JX_bin_15_GM001353, JX_bin_15_GM000409, JX_bin_15_GM000858